Phosphotransferase system (PTS) - Acinetobacter baumannii MDR-ZJ06
KEGG pathway abz02060
Organism: Acinetobacter baumannii MDR-ZJ06 (Prokaryotes > Bacteria > other Gammaproteobacteria > Acinetobacter)
Genes are placed on KEGG's reference pathway by orthology. The organism may not use every step.
Class: Environmental Information Processing > Membrane transport

The phosphoenolpyruvate (PEP)-dependent phosphotransferase system (PTS) is a major mechanism used by bacteria for uptake of carbohydrates, particularly hexoses, hexitols, and disaccharides, where the source of energy is from PEP. The PTS consists of two general components, enzyme I (EI) and histidine phosphocarrier protein (HPr), and of membrane-bound sugar specific permeases (enzymes II). Each enzyme II (EII) complex consists of one or two hydrophobic integral membrane domains (domains C and D) and two hydrophilic domains (domains A and B). EII complexes may exist as distinct proteins or as a single multidomain protein. The PTS catalyzes the uptake of carbohydrates and their conversion into their respective phosphoesters during transport. There are four successive phosphoryl transfers in the PTS. Initial autophosphorylation of EI, using PEP as a substrate, is followed by transfer of the phosphoryl group from EI to HPr. EIIA catalyzes the self-phosphoryl transfer from HPr after which the phosphoryl group is transferred to histidine or cysteine residues of EIIB. The sugar is transported through the membrane-bound EIIC and is phosphorylated by the appropriate sugar-specific EIIB.

## Interactions and regulation (reference wiring, genes placed by orthology)
- ptsP activates ABZJ_02244 [fruA] by phosphorylation.
- pfkB is linked to beta-D-Fructose 1,6-bisphosphate (relation type not given).
- ptsP activates ABZJ_00626 [ptsO] by phosphorylation.

## Genes
- ptsP (ABZJ_02242): phosphoenolpyruvate--protein phosphotransferase [K23993; EC 2.7.3.9, 2.7.1.202]
- ABZJ_02244: PTS fructose transporter subunit IIBC [K02770; EC 2.7.1.202]
- pfkB (ABZJ_02243): 1-phosphofructokinase [K00882; EC 2.7.1.56]
- ptsP (ABZJ_00449): phosphoenolpyruvate-protein phosphotransferase PtsP [K08484; EC 2.7.3.9]
- ABZJ_00626: HPr family phosphocarrier protein [K08485]
